Organism: Bos taurus
Category: Metabolic
Propagated by homology from PW039430

Summary
A triglyceride (TG, triacylglycerol, TAG, or triacylglyceride) is an ester derived from glycerol and three fatty acids. Triglycerides are the main constituents of body fat in humans and other animals, as well as vegetable fat. They are also present in the blood to enable the bidirectional transference of adipose fat and blood glucose from the liver, and are a major component of human skin oils (Wikipedia). De novo biosynthesis of triglycerides is also known as the phosphatidic acid pathway, and it is mainly associated with the liver and adipose tissue. All membrane-localized enzymes are coloured dark green in the image. First, dihydroxyacetone phosphate (or glycerone phosphate) from glycolysis is used by the cytosolic enzyme glycerol-3-phosphate dehydrogenase [NAD(+)] to synthesize sn-glycerol 3-phosphate. Second, the mitochondrial outer membrane enzyme glycerol-3-phosphate acyltransferase esterifies an acyl-group to the sn-1 position of sn-glycerol 3-phosphate to form 1-acyl-sn-glycerol 3-phosphate (lysophosphatidic acid or LPA). The next three steps are localized to the endoplasmic reticulum membrane. The enzyme 1-acyl-sn-glycerol-3-phosphate acyltransferase converts LPA into phosphatidic acid (1,2-diacyl-sn-glycerol 3-phosphate) by esterifying an acyl-group to the sn-2 position of the glycerol backbone. Next, magnesium-dependent phosphatidate phosphatase catalyzes the conversion of phosphatidic acid into diacylglycerol. Last, the enzyme diacylglycerol O-acyltransferase synthesizes triacylglycerol from diacylglycerol and a fatty acyl-CoA.

Reactions
1. NADH + Dihydroxyacetone phosphate + Hydrogen Ion => NAD + Glycerol 3-phosphate; catalysed by Glycerol-3-phosphate dehydrogenase [NAD(+)], cytoplasmic (GPD1)
2. Anteisoheneicosanoyl-CoA + Glycerol 3-phosphate => Coenzyme A + LPA(a-21:0/0:0); catalysed by Dihydroxyacetone phosphate acyltransferase (GNPAT)
3. Transport: LPA(a-21:0/0:0) [Mitochondrial Outer Membrane] => LPA(a-21:0/0:0) [Endoplasmic Reticulum Membrane]
4. Isohexadecanoyl-CoA + LPA(a-21:0/0:0) => Coenzyme A + PA(a-21:0/i-16:0); catalysed by 1-acyl-sn-glycerol-3-phosphate acyltransferase alpha (AGPAT1)
5. Water + PA(a-21:0/i-16:0) => DG(a-21:0/i-16:0/0:0) + Phosphate; catalysed by Lipin 1 (LPIN1)
6. Isooctadecanoyl-CoA + DG(a-21:0/i-16:0/0:0) => Coenzyme A + TG(a-21:0/i-16:0/i-18:0); catalysed by Diacylglycerol O-acyltransferase 1 (DGAT1)

Linked pathways
Glycolysis via Dihydroxyacetone phosphate

Proteins
Glycerol-3-phosphate dehydrogenase [NAD(+)], cytoplasmic (GPD1, Q5EA88); Dihydroxyacetone phosphate acyltransferase (GNPAT, A4IF87); Lipin 1 (LPIN1, E1BPE8); Diacylglycerol O-acyltransferase 1 (DGAT1, Q8MK44); 1-acyl-sn-glycerol-3-phosphate acyltransferase alpha (AGPAT1, Q95JH2)

Metabolites
Anteisoheneicosanoyl-CoA; Coenzyme A; DG(a-21:0/i-16:0/0:0); Dihydroxyacetone phosphate; Glycerol 3-phosphate; Hydrogen Ion; Isohexadecanoyl-CoA; Isooctadecanoyl-CoA; LPA(a-21:0/0:0); NAD; NADH; PA(a-21:0/i-16:0); Phosphate; TG(a-21:0/i-16:0/i-18:0); Water

References
PMID 8944226

Pathway: De Novo Triacylglycerol Biosynthesis TG(a-21:0/i-16:0/i-18:0) (SMP0110633, PW111676)